De Novo Triacylglycerol Biosynthesis TG(16:0/18:1(11Z)/24:0) (SMP0065218, PW066228)

Organism: Mus musculus
Category: Metabolic

Reactions and transport:
1. NADH + Dihydroxyacetone phosphate + Hydrogen Ion => NAD + Glycerol 3-phosphate; catalysed by Glycerol-3-phosphate dehydrogenase [NAD(+)], cytoplasmic (Gpd1)
2. Palmityl-CoA + Glycerol 3-phosphate => Coenzyme A + LPA(16:0/0:0); catalysed by Glycerol-3-phosphate acyltransferase 1, mitochondrial (Gpam)
3. Transport: LPA(16:0/0:0) [Mitochondrial Outer Membrane] => LPA(16:0/0:0) [Endoplasmic Reticulum Membrane]
4. LPA(16:0/0:0) + cis-Vaccenoyl-CoA => Coenzyme A + PA(16:0/18:1(11Z)); catalysed by 1-acyl-sn-glycerol-3-phosphate acyltransferase beta (Agpat2)
5. Water + PA(16:0/18:1(11Z)) => DG(16:0/18:1(11Z)/0:0) + Phosphate; catalysed by Phosphatidate phosphatase LPIN1 (Lpin1)
6. Tetracosanoyl-CoA + DG(16:0/18:1(11Z)/0:0) => Coenzyme A + TG(16:0/18:1(11Z)/24:0); catalysed by Diacylglycerol O-acyltransferase 1 (Dgat1)

Linked pathways:
Glycolysis via Dihydroxyacetone phosphate

Proteins:
Diacylglycerol O-acyltransferase 1 (Dgat1, Q9Z2A7); Glycerol-3-phosphate acyltransferase 1, mitochondrial (Gpam, Q61586); Phosphatidate phosphatase LPIN1 (Lpin1, Q91ZP3); 1-acyl-sn-glycerol-3-phosphate acyltransferase beta (Agpat2, Q8K3K7); Glycerol-3-phosphate dehydrogenase [NAD(+)], cytoplasmic (Gpd1, P13707)

Metabolites:
Coenzyme A; DG(16:0/18:1(11Z)/0:0); Dihydroxyacetone phosphate; Glycerol 3-phosphate; Hydrogen Ion; LPA(16:0/0:0); NAD; NADH; PA(16:0/18:1(11Z)); Palmityl-CoA; Phosphate; TG(16:0/18:1(11Z)/24:0); Tetracosanoyl-CoA; Water; cis-Vaccenoyl-CoA

Description:
A triglyceride (TG, triacylglycerol, TAG, or triacylglyceride) is an ester derived from glycerol and three fatty acids. Triglycerides are the main constituents of body fat in humans and other animals, as well as vegetable fat. They are also present in the blood to enable the bidirectional transference of adipose fat and blood glucose from the liver, and are a major component of human skin oils (Wikipedia). De novo biosynthesis of triglycerides is also known as the phosphatidic acid pathway, and it is mainly associated with the liver and adipose tissue. All membrane-localized enzymes are coloured dark green in the image. First, dihydroxyacetone phosphate (or glycerone phosphate) from glycolysis is used by the cytosolic enzyme glycerol-3-phosphate dehydrogenase [NAD(+)] to synthesize sn-glycerol 3-phosphate. Second, the mitochondrial outer membrane enzyme glycerol-3-phosphate acyltransferase esterifies an acyl-group to the sn-1 position of sn-glycerol 3-phosphate to form 1-acyl-sn-glycerol 3-phosphate (lysophosphatidic acid or LPA). The next three steps are localized to the endoplasmic reticulum membrane. The enzyme 1-acyl-sn-glycerol-3-phosphate acyltransferase converts LPA into phosphatidic acid (1,2-diacyl-sn-glycerol 3-phosphate) by esterifying an acyl-group to the sn-2 position of the glycerol backbone. Next, magnesium-dependent phosphatidate phosphatase catalyzes the conversion of phosphatidic acid into diacylglycerol. Last, the enzyme diacylglycerol O-acyltransferase synthesizes triacylglycerol from diacylglycerol and a fatty acyl-CoA.